Cardiolipin Biosynthesis CL(a-13:0/15:0/18:0/a-21:0) (SMP0311185)

Organism: Mus musculus
Category: Metabolite Pathway / Metabolic

Summary
Cardiolipin (CL) is an important component of the inner mitochondrial membrane where it constitutes about 20% of the total lipid composition. It is essential for the optimal function of numerous enzymes that are involved in mitochondrial energy metabolism (Wikipedia). Cardiolipin biosynthesis occurs mainly in the mitochondria, but there also exists an alternative synthesis route for CDP-diacylglycerol that takes place in the endoplasmic reticulum. This second route may supplement this pathway. All membrane-localized enzymes are coloured dark green in the image. First, dihydroxyacetone phosphate (or glycerone phosphate) from glycolysis is used by the cytosolic enzyme glycerol-3-phosphate dehydrogenase [NAD(+)] to synthesize sn-glycerol 3-phosphate. Second, the mitochondrial outer membrane enzyme glycerol-3-phosphate acyltransferase esterifies an acyl-group to the sn-1 position of sn-glycerol 3-phosphate to form 1-acyl-sn-glycerol 3-phosphate (lysophosphatidic acid or LPA). Third, the enzyme 1-acyl-sn-glycerol-3-phosphate acyltransferase converts LPA into phosphatidic acid (PA or 1,2-diacyl-sn-glycerol 3-phosphate) by esterifying an acyl-group to the sn-2 position of the glycerol backbone. PA is then transferred to the inner mitochondrial membrane to continue cardiolipin synthesis. Fourth, magnesium-dependent phosphatidate cytidylyltransferase catalyzes the conversion of PA into CDP-diacylglycerol. Fifth, CDP-diacylglycerol--glycerol-3-phosphate 3-phosphatidyltransferase synthesizes phosphatidylglycerophosphate (PGP). Sixth, phosphatidylglycerophosphatase and protein-tyrosine phosphatase dephosphorylates PGP to form phosphatidylglycerol (PG). Last, cardiolipin synthase catalyzes the synthesis of cardiolipin by transferring a phosphatidyl group from a second CDP-diacylglycerol to PG. It requires a divalent metal cation cofactor.

References
PMID 3027100, PMID 3755721, PMID 3015943, PMID 1721057, PMID 16682971, PMID 16141072